AGORA2 Streptococcus infantis SK970: Sphingolipid metabolism
Organism: Streptococcus infantis SK970
5 reactions and 6 genes.

1. N-Acetyl-D-galactosaminyl-(N-acetylneuraminyl)-D-galactosyl-D-glucosylceramide Hydrolase
   N-Acetyl-D-galactosaminyl-1,4-beta-N-acetylneuraminyl-2,3-alpha-D- galactosyl-1,4-beta-D-glucosylceramide + Water <=> N-acetylneuraminate + GA2  (cytosol)
   Genes: HMPREF9954_RS10400

2. (N-Acetylneuraminyl)-D-galactosyl-D-glucosylceramide hydrolase
   beta-D-Galactosyl-1,4-beta-D-glucosylceramide + N-acetylneuraminate <=> alpha-N-acetylneuraminosyl-(2->3)-beta-D-galactosyl-(1->4)-beta-D-glucosylceramide(1-) + Water  (cytosol)
   Genes: HMPREF9954_RS10400

3. beta-D-Galactosyl-1,4-beta-D-glucosylceramide galactohydrolase
   beta-D-Galactosyl-1,4-beta-D-glucosylceramide + Water <=> D-Galactose + D-glucosyl-N-acylsphingosine  (cytosol)
   Genes: WP_006154945.1 or HMPREF9954_RS10985 or HMPREF9954_RS08130 or WP_006154069.1 or HMPREF9954_RS08125

4. beta-D-Galactosyl-1,4-beta-D-glucosylceramide galactohydrolase
   beta-D-Galactosyl-1,4-beta-D-glucosylceramide + Water <=> beta D-Galactose + D-glucosyl-N-acylsphingosine  (cytosol)
   Genes: WP_006154945.1 or HMPREF9954_RS10985 or WP_006154069.1 or HMPREF9954_RS08125 or HMPREF9954_RS08130

5. Sialidase, Cytosol (Neu2)
   N-acetylneuraminosyl-D-galactosyl-N-acetyl-D-galactosaminyl-(N-acetylneuraminosyl)-D-galactosyl-D-glucosylceramide dianion + Water => N-acetylneuraminate + ganglioside GM1  (cytosol)
   Genes: HMPREF9954_RS10400

Genes: HMPREF9954_RS10400, WP_006154945.1, HMPREF9954_RS10985, HMPREF9954_RS08130, WP_006154069.1, HMPREF9954_RS08125